Exchange and demand reactions in Prochlorococcus marinus subsp. pastoris str. CCMP1986
Subsystem of Model Exported from COBRA Toolbox (segrelab/Prochlorococcus_Model), a genome-scale metabolic model of Prochlorococcus marinus subsp. pastoris str. CCMP1986. It holds 23 reactions.

Boundary reactions, extracellular, leaves the system: Acetate; Citrate; Formate; Pyruvate; Fumarate; Glutathione; 4_Methyl_2_oxopentanoate; Pantothenate; Succinate; Thymidine; Xanthosine; 4_Aminobenzoate; 5_Methylthioadenosine; Adenine; Dethiobiotin; Guanine; Guanosine; Putrescine; Spermidine; 4_Hydroxybenzoate; Ethanol; S_Malate.

Boundary reactions, extracellular, both ways: Hydrogen peroxide.